Lipoic acid metabolism in Corynebacterium striatum
Subsystem of 43770.575 (emmamglass/PATHGENN), a genome-scale metabolic model of Corynebacterium striatum. It holds 3 reactions and 2 genes.
The model file names no subsystems; reactions are grouped by the subsystem or pathway that their identifiers have in BiGG, VMH, KEGG or MetaCyc, so a group may be only a fragment of its pathway.
The model names genes by KEGG entries, such as cstr:CBE89_08775. These are probably homologs, not this organism's own genes.

1. ATP:lipoate adenylyltransferase (rxn15699_c), EC 2.7.7.63
   ATP + (R)-Lipoic acid => PPi + Lipoyl-AMP  (cytosol)
   Genes: cstr:CBE89_08775

2. rxn07585 (rxn07585_c), EC 2.7.7.63
   Lipoyl-AMP + Apoprotein <=> Protein N6-(lipoyl)lysine + AMP + 2 H+  (cytosol)
   Genes: cstr:CBE89_08775

3. octanoyl-[acp]:protein N6-octanoyltransferase (rxn07580_c), EC 2.3.1.181
   Apoprotein + Octanoyl-ACP <=> Protein N6-(octanoyl)lysine + H+ + ACP  (cytosol)
   Genes: cstr:CBE89_04880

Genes: cstr:CBE89_08775, cstr:CBE89_04880